Path2Models BMID000000142284: Cysteine and methionine metabolism
Organism: Streptomyces cattleya (strain ATCC 35852 / DSM 46488 / JCM 4925 / NBRC 14057 / NRRL 8057)
39 reactions and 58 genes.
The model assigns no subsystems; reactions are grouped by the KEGG pathway of their KEGG reaction, so a group may be only a fragment of its pathway. Arrows are two-way because the pipeline did not curate directions.

reaction | equation | compartment | EC | gene rule | PMID
MNXR1363_i: L-serine hydro-lyase (adding homocysteine; L-cystathionine-forming) | H2O + L-cystathionine dizwitterion <=> homocysteine zwitterion + L-serine | intracellular | 4.2.1.22 | SCATT_20800 or MetaCyc_GJCM_1953_MONOMER or MetaCyc_GJCM_2104_MONOMER or MetaCyc_GJCM_2702_MONOMER or MetaCyc_GJCM_5260_MONOMER | -
MNXR3495_i: 5-Methyltetrahydrofolate:L-homocysteine S-methyltransferase | L-methionine zwitterion + (6S)-5,6,7,8-tetrahydrofolate <=> homocysteine zwitterion + 5-methyltetrahydrofolate(2-) | intracellular | 2.1.1.13, 2.1.1.14 | SCATT_51480 or SCATT_46560 or MetaCyc_GJCM_5196_MONOMER | -
MNXR578_i: S-Adenosyl-L-homocysteine hydrolase | S-adenosyl-L-homocysteine + H2O <=> homocysteine zwitterion + adenosine | intracellular | 3.3.1.1 | SCATT_20110 or MetaCyc_GJCM_2038_MONOMER or MetaCyc_GJCM_4196_MONOMER | -
MNXR2929_i: S-Adenosyl-L-methionine:L-homocysteine S-methyltransferase | H(+) + S-adenosyl-L-homocysteine + L-methionine zwitterion <=> homocysteine zwitterion + S-adenosyl-L-methionine | intracellular | 2.1.1.-, 2.1.1.10 | SCATT_46560 or SCATT_51480 or MetaCyc_GJCM_4702_MONOMER | -
MNXR3487_i: ATP:L-methionine S-adenosyltransferase | H2O + ATP + L-methionine zwitterion <=> diphosphate(3-) + S-adenosyl-L-methionine + phosphate | intracellular | 2.5.1.6 | SCATT_53460 or MetaCyc_GJCM_3604_MONOMER or MetaCyc_GJCM_5396_MONOMER | -
MNXR59724_i: S-Adenosyl-L-methionine:DNA (cytosine-5-)-methyltransferase | H(+) + a DNA 5-methylcytosine + S-adenosyl-L-homocysteine <=> DNA-Cytosines + S-adenosyl-L-methionine | intracellular | 2.1.1.37 | SCATT_29190 or SCATT_35170 or MetaCyc_GJCM_2771_MONOMER | -
MNXR949_i: Trimethylaminoacetate:L-homosysteine S-methyltransferase | homocysteine zwitterion + betaine <=> N,N-dimethylglycine zwitterion + L-methionine zwitterion | intracellular | 2.1.1.5 | SCATT_46560 or SCATT_51480 | -
MNXR3491_i: L-methionine methanethiol-lyase (deaminating;2-oxobutanoate-forming) | H2O + L-methionine zwitterion <=> NH4(+) + 2-oxobutanoate + methanethiol | intracellular | 4.4.1.11 | SCATT_08140 | -
MNXR4845_i: O-Succinyl-L-homoserine succinate-lyase (deaminating; 2-oxobutanoate-forming) | H(+) + H2O + O-succinyl-L-homoserinate(1-) <=> 2 H(+) + NH4(+) + 2-oxobutanoate + succinate(2-) | intracellular | 2.5.1.48, 4.2.99.9 | MetaCyc_GJCM_815_MONOMER | -
MNXR1358_i: L-cystathionine cysteine-lyase (deaminating; 2-oxobutanoate-forming) | H2O + L-cystathionine dizwitterion <=> NH4(+) + 2-oxobutanoate + L-cysteine zwitterion | intracellular | 4.4.1.1 | MetaCyc_GJCM_3197_MONOMER or MetaCyc_GJCM_3869_MONOMER | -
MNXR30965_i: O3-acetyl-L-serine:hydrogen-sulfide 2-amino-2-carboxyethyltransferase | acetate + L-cysteine zwitterion <=> O-acetyl-L-serine zwitterion + hydrogen sulfide | intracellular | 2.5.1.47, 2.5.1.49, 2.5.1.65, 4.2.99.8 | SCATT_07880 or SCATT_19320 or SCATT_26750 or SCATT_52110 or MetaCyc_GJCM_1953_MONOMER or MetaCyc_GJCM_2702_MONOMER or MetaCyc_GJCM_5260_MONOMER | -
MNXR1354_i: O3-Acetyl-L-serine acetate-lyase (adding hydrogen sulfide) | H(+) + S-sulfo-L-cysteine + acetate <=> trioxidosulfanidosulfate(1-) + O-acetyl-L-serine zwitterion | intracellular | 2.5.1.47, 2.5.1.48 | SCATT_19320 or MetaCyc_GJCM_1953_MONOMER or MetaCyc_GJCM_2702_MONOMER or MetaCyc_GJCM_5260_MONOMER | -
MNXR4808_i: acetyl-CoA:L-serine O-acetyltransferase | CoA + O-acetyl-L-serine zwitterion <=> acetyl-CoA(4-) + L-serine | intracellular | 2.3.1.30 | - | -
MNXR3046_i: Acetyl-CoA:L-homoserine O-acetyltransferase | CoA + O-acetyl-L-homoserine zwitterion <=> acetyl-CoA(4-) + L-homoserine zwitterion | intracellular | 2.3.1.31 | - | -
MNXR3044_i: L-Homoserine:NAD+ oxidoreductase | H(+) + NADH(2-) + L-aspartate 4-semialdehyde <=> L-homoserine zwitterion + NAD(+) | intracellular | 1.1.1.3 | SCATT_41630 | -
MNXR3045_i: L-homoserine:NADP+ oxidoreductase | H(+) + L-aspartate 4-semialdehyde + NADPH <=> L-homoserine zwitterion + NADP(+) | intracellular | 1.1.1.3 | SCATT_41630 or MetaCyc_GJCM_4210_MONOMER | -
MNXR832_i: L-Aspartate-4-semialdehyde:NADP+ oxidoreductase (phosphorylating) | H(+) + 4-phosphonato-L-aspartic acid(2-) + NADPH <=> L-aspartate 4-semialdehyde + NADP(+) + phosphate | intracellular | 1.2.1.11 | SCATT_25010 or SCATT_29340 or SCATT_p03510 or MetaCyc_GJCM_7245_MONOMER or MetaCyc_GJCM_2527_MONOMER or MetaCyc_GJCM_2957_MONOMER | -
MNXR4815_i: L-Serine hydro-lyase | 2-aminoacrylic acid + H2O <=> L-serine | intracellular | 4.3.1.17 | SCATT_42860 | -
MNXR5885_i: 3-Mercaptopyruvate:cyanide sulfurtransferase | pyruvate + trioxidosulfanidosulfate(1-) <=> 3-mercaptopyruvate + HSO(3)(-) | intracellular | 2.8.1.2 | SCATT_25370 or SCATT_46150 | -
MNXR1357_i: L-cysteine:2-oxoglutarate aminotransferase | 2-oxoglutarate + L-cysteine zwitterion <=> 3-mercaptopyruvate + glutamate(1-) | intracellular | 2.6.1.1 | SCATT_48910 | -
MNXR30967_i: L-Cysteine:2-oxoglutarate aminotransferase | 2-oxoglutarate + L-cysteine zwitterion <=> 3-mercaptopyruvate + L-glutamate | intracellular | 2.6.1.1, 2.6.1.3 | SCATT_48910 | -
MNXR31786_i: L-cysteate:2-oxoglutarate aminotransferase | 2-oxoglutarate + L-cysteate(1-) <=> 3-sulfonatopyruvate(2-) + L-glutamate | intracellular | 2.6.1.1 | SCATT_48910 or MetaCyc_GJCM_7309_MONOMER or MetaCyc_GJCM_1056_MONOMER or MetaCyc_GJCM_3589_MONOMER or MetaCyc_GJCM_4562_MONOMER | -
MNXR54915_i: 3-sulfino-L-alanine:2-oxoglutarate aminotransferase | 2-oxoglutarate + 3-sulfino-L-alanine <=> 3-sulfinyl-pyruvate + L-glutamate | intracellular | 2.6.1.-, 2.6.1.1 | SCATT_48910 | -
MNXR30666_i: O-acetyl-L-homoserine:hydrogen sulfide S-(3-amino-3-carboxypropyl)transferase | O-acetyl-L-homoserine zwitterion + hydrogen sulfide <=> homocysteine zwitterion + acetate | intracellular | 2.5.1.49, 4.2.99.10, 4.2.99.8 | MetaCyc_GJCM_5196_MONOMER | -
MNXR3488_i: O-Acetyl-L-homoserine succinate-lyase (adding cysteine) | H(+) + acetate + L-cystathionine dizwitterion <=> L-cysteine zwitterion + O-acetyl-L-homoserine zwitterion | intracellular | 2.5.1.48, 2.5.1.49, 4.2.99.9 | MetaCyc_GJCM_815_MONOMER | -
MNXR1352_i: L-Cysteine:oxygen oxidoreductase | H(+) + 3-sulfino-L-alanine <=> dioxygen + L-cysteine zwitterion | intracellular | 1.13.11.20 | MetaCyc_GJCM_2050_MONOMER or MetaCyc_GJCM_4586_MONOMER | -
MNXR4843_i: O-Succinyl-L-homoserine succinate-lyase (adding cysteine) | H(+) + succinate(2-) + L-cystathionine dizwitterion <=> L-cysteine zwitterion + O-succinyl-L-homoserinate(1-) | intracellular | 2.5.1.48, 4.2.99.9 | MetaCyc_GJCM_815_MONOMER | -
MNXR32753_i: L-Cysteine hydrogen-sulfide-lyase (deaminating; pyruvate-forming) | H2O + L-cysteine zwitterion <=> H(+) + NH4(+) + pyruvate + hydrogen sulfide | intracellular | 4.1.99.1, 4.4.1.1, 4.4.1.8 | MetaCyc_GJCM_3197_MONOMER or MetaCyc_GJCM_3869_MONOMER | -
MNXR1361_i: L-cystathionine L-homocysteine-lyase (deaminating; pyruvate-forming) | H2O + L-cystathionine dizwitterion <=> homocysteine zwitterion + NH4(+) + pyruvate | intracellular | 4.4.1.8 | MetaCyc_GJCM_815_MONOMER | -
MNXR7613_i: 5-Methyltetrahydropteroyltri-L-glutamate:L-homocysteine S-methyltransferase | homocysteine zwitterion + 5-methyltetrahydropteroyltri-L-glutamate(4-) <=> tetrahydropteroyltri-L-glutamate(4-) + L-methionine zwitterion | intracellular | 2.1.1.14 | SCATT_46560 or SCATT_51480 or MetaCyc_GJCM_5196_MONOMER | -
MNXR4623_i: S-(5-deoxy-D-ribos-5-yl)-L-homocysteine homocysteine-lyase [(4S)-4,5-dihydroxypentan-2,3-dione-forming] | homocysteine zwitterion + (S)-4,5-dihydroxypentane-2,3-dione <=> S-(5-deoxy-D-ribos-5-yl)-L-homocysteine zwitterion | intracellular | 4.4.1.21 | - | -
MNXR579_i: S-Adenosyl-L-homocysteine homocysteinylribohydrolase | adenine + S-(5-deoxy-D-ribos-5-yl)-L-homocysteine zwitterion <=> S-adenosyl-L-homocysteine + H2O | intracellular | 3.2.2.9 | - | -
MNXR57228_i: 1,2-dihydroxy-5-(methylthio)pent-1-en-3-one:oxygen oxidoreductase (formate-forming) | H(+) + 4-methylthio-2-oxobutanoate + formate <=> dioxygen + 1,2-dihydroxy-3-keto-5-methylthiopentene | intracellular | 1.13.11.54 | SCATT_32580 or MetaCyc_GJCM_3284_MONOMER | -
MNXR60401_i: 1,2-dihydroxy-5-(methylthio)pent-1-en-3-one:oxygen oxidoreductase (formate- and CO-forming) | H(+) + dioxygen + 1,2-dihydroxy-3-keto-5-methylthiopentene <=> H(+) + 3-(methylthio)propionate + carbon monoxide(1+) + formate | intracellular | 1.13.11.53 | SCATT_32580 | -
MNXR57244_i: 2-hydroxy-5-(methylthio)-3-oxopent-1-enyl phosphate phosphohydrolase | H2O + 5-(methylsulfanyl)-2,3-dioxopentyl phosphate(2-) <=> H(+) + 1,2-dihydroxy-3-keto-5-methylthiopentene + phosphate | intracellular | 3.1.3.77, 3.1.3.87 | SCATT_32570 or MetaCyc_GJCM_3283_MONOMER | -
MNXR861_i: ATP:L-aspartate 4-phosphotransferase | ATP + L-aspartate(1-) <=> 4-phosphonato-L-aspartic acid(2-) + ADP | intracellular | 2.7.2.4 | SCATT_29350 or SCATT_p03490 or MetaCyc_GJCM_7246_MONOMER or MetaCyc_GJCM_2958_MONOMER | -
MNXR3650_i: 5-Methylthio-5-deoxy-D-ribose-1-phosphate ketol-isomerase | S-methyl-5-thio-alpha-D-ribose 1-phosphate(2-) <=> S-methyl-5-thio-D-ribulose 1-phosphate(2-) | intracellular | 5.3.1.23 | SCATT_20080 or SCATT_32590 or MetaCyc_GJCM_3285_MONOMER | -
MNXR3469_i: S-methyl-5-thio-D-ribulose-1-phosphate hydro-lyase | H2O + 5-(methylsulfanyl)-2,3-dioxopentyl phosphate(2-) <=> S-methyl-5-thio-D-ribulose 1-phosphate(2-) | intracellular | 4.2.1.109 | MetaCyc_GJCM_3285_MONOMER | -
MNXR3639_i: S-methyl-5'-thioadenosine:phosphate S-methyl-5-thio-alpha-D-ribosyl-transferase | adenine + S-methyl-5-thio-alpha-D-ribose 1-phosphate(2-) <=> 5'-S-methyl-5'-thioadenosine + phosphate | intracellular | 2.4.2.28 | SCATT_21820 or SCATT_32560 or SCATT_41550 | -